# Protein export - Bacillus subtilis subsp. subtilis JH642
KEGG pathway bsul03060
Organism: Bacillus subtilis subsp. subtilis JH642 (Prokaryotes > Bacteria > Bacilli > Bacillus)
Derived from the reference map by orthology, which does not show that the pathway is active here.
Class: Genetic Information Processing > Folding, sorting and degradation

Genes:
secA (BSUA_03760): preprotein translocase subunit SecA [K03070; EC 7.4.2.8]
secE (BSUA_00128): preprotein translocase subunit SecE [K03073]
secG (BSUA_03591): preprotein translocase subunit SecG [K03075]
secY (BSUA_00164): preprotein translocase subunit SecY [K03076]
sipU (BSUA_00453): type I signal peptidase [K03100; EC 3.4.21.89]
sipV (BSUA_01146): type I signal peptidase [K03100; EC 3.4.21.89]
sipT (BSUA_01568): type I signal peptidase [K03100; EC 3.4.21.89]
sipS (BSUA_02500): type I signal peptidase [K03100; EC 3.4.21.89]
lspA (BSUA_01675): lipoprotein signal peptidase [K03101; EC 3.4.23.36]
ffh (BSUA_01729): signal recognition particle-like (SRP) GTPase [K03106; EC 3.6.5.4]
ftsY (BSUA_01726): signal recognition particle protein [K03110]
tatAD (BSUA_00312): twin-arginine pre-protein translocation pathway protein [K03116]
tatAY (BSUA_00664): twin-arginine pre-protein translocation pathway protein [K03116]
tatAC (BSUA_01906): twin-arginine pre-protein translocation pathway protein [K03116]
tatCD (BSUA_00313): twin-arginine pre-protein translocation pathway protein [K03118]
tatCY (BSUA_00665): twin-arginine pre-protein translocation pathway protein [K03118]
yrbF (BSUA_02954): preprotein translocase subunit YajC [K03210]
oxaAB (BSUA_02562): OxaA-like protein precursor [K03217]
oxaAA (BSUA_04359): OxaA-like protein precursor [K03217]
secDF (BSUA_02949): bifunctional preprotein translocase subunit SecD/SecF [K12257]
sipW (BSUA_02638): type I signal peptidase [K13280; EC 3.4.21.89]
